AGORA2 Photobacterium sp SKA34: Starch and sucrose metabolism
Organism: Photobacterium sp SKA34
6 reactions and 4 genes.
Reactions are grouped by the subsystem they have in other AGORA2 strains.

1. 1,4-beta-D-Glucan glucohydrolase (BGLA), EC 3.2.1.21
   cellobiose + H2O -> 2 D-glucose  (cytoplasm)
   Genes: Photobacterium_sp_SKA34__.RAST.CDS.946
   MetaNetX MNXR6106

2. beta-glucosidase (methyl-alpha-D-glucoside) (MADGBG), EC 3.2.1.21
   H2O + alpha-Methyl-D-glucoside <-> D-glucose + methanol  (cytoplasm)
   Genes: Photobacterium_sp_SKA34__.RAST.CDS.946
   MetaNetX MNXR94312

3. beta-glucosidase (MBDGBG), EC 3.2.1.21
   H2O + beta-Methylglucoside <-> D-glucose + methanol  (cytoplasm)
   Genes: Photobacterium_sp_SKA34__.RAST.CDS.946
   MetaNetX MNXR94313

4. beta-fructofuranosidase (FFSD), EC 3.2.1.26
   H2O + Sucrose 6-phosphate -> D-Fructose + D-Glucose 6-phosphate  (cytoplasm)
   Genes: Photobacterium_sp_SKA34__.RAST.CDS.3549
   MetaNetX MNXR82862

5. Alpha-Glucosidase (MALT), EC 3.2.1.20
   H2O + Maltose -> 2 D-glucose  (cytoplasm)
   Genes: Photobacterium_sp_SKA34__.RAST.CDS.2867
   KEGG R00028; MetaNetX MNXR101350

6. UDPglucose Pyrophosphohydrolase (UDPGP), EC 3.6.1.45, 3.6.1.8, 3.6.1.9
   H2O + UDPglucose -> D-Glucose 1-phosphate + 2 H+ + UMP  (cytoplasm)
   Genes: Photobacterium_sp_SKA34__.RAST.CDS.817
   KEGG R00287; MetaNetX MNXR105070